AGORA2 Staphylococcus aureus subsp aureus CIG149: Pyruvate metabolism
Organism: Staphylococcus aureus subsp aureus CIG149
22 reactions and 27 genes.

- Aminoacetaldehyde + H2O + NAD+ <-> Glycine + 2 H+ + NADH in the cytosol. aldehyde dehydrogenase (aminoacetaldehyde, nad[c]) (EC 1.2.1.3), encoded by DH47_RS17545 or DH47_RS18035. MetaNetX MNXR27865.
- (R)-Acetoin + NAD+ -> Diacetyl + H+ + NADH in the cytosol. acetoin dehydrogenase (EC 1.1.1.5), encoded by DH47_RS07725. MetaNetX MNXR15024.
- CO2 + NADH + Succinyl-CoA -> 2-Oxoglutarate + CoA + NAD+ in the cytosol. 2-Oxogluterate synthase (EC 1.2.4.2, 1.8.1.4, 2.3.1.61), encoded by DH47_RS14195 or DH47_RS14190. MetaNetX MNXR595.
- D-Glyceraldehyde + H+ + NADH <-> Glycerol + NAD+ in the cytosol. alcohol dehydrogenase (glycerol) (EC 1.1.1.1), encoded by DH47_RS07835 or DH47_RS10385 or DH47_RS07035. MetaNetX MNXR68334.
- glycerone + Phosphoenolpyruvate -> Dihydroxyacetone phosphate + Pyruvate in the cytosol. Dihydroxyacetone phosphotransferase (EC 2.7.1.121), encoded by DH47_RS10615 or DH47_RS10615 or DH47_RS10610 or DH47_RS10605. MetaNetX MNXR1539.
- D-lactate + NAD+ <-> H+ + NADH + Pyruvate in the cytosol. D-Lactate Dehydrogenase (EC 1.1.1.28), encoded by DH47_RS06235 or DH47_RS06405. Rhea 16372; KEGG R00704; MetaNetX MNXR101037.
- CoA + Pyruvate -> Acetyl-CoA + Formate in the cytosol. pyruvate formate lyase (EC 2.3.1.54), encoded by DH47_RS08160 or DH47_RS08165. MetaNetX MNXR4175.
- Acetaldehyde + CoA + NAD+ <-> Acetyl-CoA + H+ + NADH in the cytosol. acetaldehyde dehydrogenase (acetylating) (EC 1.2.1.10), encoded by DH47_RS07835. MetaNetX MNXR353.
- Acetyl-CoA + Carboxybiotin-carboxyl-carrier protein -> Holocarboxylase (biotin covalent bound to Lys residue of apoC) + Malonyl-CoA in the cytosol. Acetyl-CoA:carbon-dioxide ligase (ADP-forming) (EC 6.4.1.2), encoded by DH47_RS16030 and DH47_RS16025. MetaNetX MNXR48676.
- Acetyl-CoA + phosphate <-> Acetyl phosphate + CoA in the cytosol. phosphotransacetylase (EC 2.3.1.8), encoded by DH47_RS10300. MetaNetX MNXR4502.
- Acetate + ATP <-> Acetyl phosphate + ADP in the cytosol. acetate kinase (EC 2.7.2.1), encoded by DH47_RS16080. MetaNetX MNXR390.
- Acetyl phosphate + H2O -> Acetate + H+ + phosphate in the cytosol. acylphosphatase (2) (EC 3.6.1.7), encoded by DH47_RS14150. MetaNetX MNXR461.
- H2O + Pyruvate + Ubiquinone-8 -> Acetate + CO2 + Ubiquinol-8 in the cytosol. pyruvate oxidase (EC 1.2.2.2), encoded by DH47_RS06300 or DH47_RS06300. MetaNetX MNXR55841.
- H+ + Pyruvate -> Acetaldehyde + CO2 in the cytosol. pyruvate decarboxylase (EC 4.1.1.1), encoded by DH47_RS08025. MetaNetX MNXR4550.
- H2O + (R)-S-lactoylglutathionate(1-) -> Reduced glutathione + H+ + D-lactate in the cytosol. Hydroxyacylglutathione Hydrolase (EC 3.1.2.6), encoded by DH47_RS15280. Rhea 25248; KEGG R01736; MetaNetX MNXR100353.
- 2 Ferricytochrome c + D-lactate -> 2 Ferrocytochrome C + 2 H+ + Pyruvate in the cytosol. D-Lactate dehydrogenase irreversible (EC 1.1.2.4, 1.1.2.5), encoded by DH47_RS06405 or DH47_RS06235. MetaNetX MNXR68632.
- D-lactate + Ubiquinone-8 -> Pyruvate + Ubiquinol-8 in the cytosol. D-lactate dehydrogenase (EC 1.1.2.4), encoded by DH47_RS06235 or DH47_RS06405. MetaNetX MNXR69308.
- H2O + (S)-lactaldehyde + NAD+ -> 2 H+ + L-lactate + NADH in the cytosol. Lactaldehyde Dehydrogenase (EC 1.2.1.22), encoded by DH47_RS07930. Rhea 14280; KEGG R01446; MetaNetX MNXR101018.
- 2 Ferricytochrome c + L-lactate -> 2 Ferrocytochrome C + 2 H+ + Pyruvate in the cytosol. L-Lactate dehydrogenase, irreversible, encoded by DH47_RS06595 or DH47_RS08245.
- L-lactate + Ubiquinone-8 -> Pyruvate + Ubiquinol-8 in the cytosol. L-Lactate dehydrogenase (ubiquinone) (EC 1.1.2.3), encoded by DH47_RS08245 or DH47_RS06595. MetaNetX MNXR55668.
- L-lactate + Menaquinone 8 -> Menaquinol 8 + Pyruvate in the cytosol. L-Lactate dehydrogenase (menaquinone) (EC 1.1.2.3), encoded by DH47_RS06595 or DH47_RS08245. MetaNetX MNXR69304.
- L-malate + NADP+ -> CO2 + NADPH + Pyruvate in the cytosol. Malic Enzyme (NADP) (EC 1.1.1.40), encoded by DH47_RS16035. Rhea 18256; KEGG R00216; MetaNetX MNXR101443.

Genes: DH47_RS17545, DH47_RS18035, DH47_RS07835, DH47_RS16030, DH47_RS16025, DH47_RS16080, DH47_RS07725, DH47_RS14150, DH47_RS14195, DH47_RS14190, DH47_RS10385, DH47_RS07035, DH47_RS10615, DH47_RS10610, DH47_RS10605, DH47_RS06405, DH47_RS06235, DH47_RS15280, DH47_RS07930, DH47_RS06595, DH47_RS08245, DH47_RS16035, DH47_RS08160, DH47_RS08165, DH47_RS06300, DH47_RS10300, DH47_RS08025